One subsystem of ecModel_batch_improved (Yeast-Species-GEMs, ec_yHMPu5000034710_Kluyveromyces_dobzhanskii_GEM), a genome-scale metabolic model of an organism that the file does not name: 70 reactions and 27 genes.

1. methylisocitrate lyase, EC 4.1.3.30
   (2S,3R)-3-hydroxybutane-1,2,3-tricarboxylic acid => pyruvate + succinate  (mitochondrion)
   Genes: A0A0A8L3D9_9SACH

2. pyruvate dehydrogenase (No1)
   CoA [mitochondrion] + NAD [mitochondrion] + pyruvate [mitochondrion] + 3.9739e-06 prot_A0A0A8L4J6 [cytoplasm] + 3.9739e-06 prot_A0A0A8L6W0 [cytoplasm] + 3.9739e-06 prot_A0A0A8LA70 [cytoplasm] + 3.9739e-06 prot_A0A0A8LAE2 [cytoplasm] + 3.9739e-06 prot_A0A0A8LBQ6 [cytoplasm] => acetyl-CoA [mitochondrion] + CO2 [mitochondrion] + NADH [mitochondrion]
   Genes: A0A0A8LA70_9SACH and A0A0A8LAE2_9SACH and A0A0A8L4J6_9SACH and A0A0A8L6W0_9SACH and A0A0A8LBQ6_9SACH

3. acetyl-CoA C-acetyltransferase, EC 2.3.1.9
   2 acetyl-CoA => acetoacetyl-CoA + CoA  (mitochondrion)
   Genes: A0A0A8L6J9_9SACH

4. acetyl-CoA C-acetyltransferase (reversible), EC 2.3.1.9
   acetoacetyl-CoA + CoA => 2 acetyl-CoA  (mitochondrion)
   Genes: A0A0A8L6J9_9SACH

5. citrate synthase, EC 2.3.3.1
   acetyl-CoA + H2O + oxaloacetate => citrate + CoA + H+  (mitochondrion)
   Genes: A0A0A8L982_9SACH or A0A0A8L338_9SACH

6. citrate to cis-aconitate(3-) (arm)
   citrate => pmet_r_0302  (mitochondrion)
   Genes: A0A0A8L506_9SACH or A0A0A8L3X5_9SACH

7. citrate to cis-aconitate(3-) (No1)
   1.382e-10 prot_A0A0A8L506 [cytoplasm] + pmet_r_0302 [mitochondrion] => cis-aconitate [mitochondrion] + H2O [mitochondrion]
   Genes: A0A0A8L506_9SACH

8. cis-aconitate(3-) to isocitrate (arm)
   cis-aconitate + H2O => pmet_r_0280  (mitochondrion)
   Genes: A0A0A8L506_9SACH or A0A0A8L3X5_9SACH

9. cis-aconitate(3-) to isocitrate (No1)
   pmet_r_0280 [mitochondrion] + 1.382e-10 prot_A0A0A8L506 [cytoplasm] => isocitrate [mitochondrion]
   Genes: A0A0A8L506_9SACH

10. cis-aconitate(3-) to isocitrate (reversible) (arm)
   isocitrate => pmet_r_0280_REV  (mitochondrion)
   Genes: A0A0A8L506_9SACH or A0A0A8L3X5_9SACH

11. cis-aconitate(3-) to isocitrate (reversible) (No1)
   1.382e-10 prot_A0A0A8L506 [cytoplasm] + pmet_r_0280_REV [mitochondrion] => cis-aconitate [mitochondrion] + H2O [mitochondrion]
   Genes: A0A0A8L506_9SACH

12. citrate to cis-aconitate(3-) (reversible) (arm)
   cis-aconitate + H2O => pmet_r_0302_REV  (mitochondrion)
   Genes: A0A0A8L506_9SACH or A0A0A8L3X5_9SACH

13. citrate to cis-aconitate(3-) (reversible) (No1)
   1.382e-10 prot_A0A0A8L506 [cytoplasm] + pmet_r_0302_REV [mitochondrion] => citrate [mitochondrion]
   Genes: A0A0A8L506_9SACH

14. citrate to cis-aconitate(3-) (reversible) (No2)
   1.382e-10 prot_A0A0A8L3X5 [cytoplasm] + pmet_r_0302_REV [mitochondrion] => citrate [mitochondrion]
   Genes: A0A0A8L3X5_9SACH

15. cis-aconitate(3-) to isocitrate (reversible) (No2)
   1.382e-10 prot_A0A0A8L3X5 [cytoplasm] + pmet_r_0280_REV [mitochondrion] => cis-aconitate [mitochondrion] + H2O [mitochondrion]
   Genes: A0A0A8L3X5_9SACH

16. cis-aconitate(3-) to isocitrate (No2)
   pmet_r_0280 [mitochondrion] + 1.382e-10 prot_A0A0A8L3X5 [cytoplasm] => isocitrate [mitochondrion]
   Genes: A0A0A8L3X5_9SACH

17. citrate to cis-aconitate(3-) (No2)
   1.382e-10 prot_A0A0A8L3X5 [cytoplasm] + pmet_r_0302 [mitochondrion] => cis-aconitate [mitochondrion] + H2O [mitochondrion]
   Genes: A0A0A8L3X5_9SACH

18. catalase (No1)
   2 hydrogen peroxide + 2.2222e-09 prot_A0A0A8L4D5 => 2 H2O + oxygen  (cytoplasm)
   Genes: A0A0A8L4D5_9SACH

19. catalase (No1)
   2 hydrogen peroxide [peroxisome] + 2.2222e-09 prot_A0A0A8L6D6 [cytoplasm] => 2 H2O [peroxisome] + oxygen [peroxisome]
   Genes: A0A0A8L6D6_9SACH

20. glutamine synthetase (No1)
   ammonium + ATP + L-glutamate + 3.9124e-05 prot_A0A0A8L8C8 => ADP + H+ + L-glutamine + phosphate  (cytoplasm)
   Genes: A0A0A8L8C8_9SACH

21. malate synthase (No1)
   acetyl-CoA [peroxisome] + glyoxylate [peroxisome] + H2O [peroxisome] + 9.992e-06 prot_A0A0A8LBH9 [cytoplasm] => (S)-malate [peroxisome] + CoA [peroxisome] + H+ [peroxisome]
   Genes: A0A0A8LBH9_9SACH

22. malate dehydrogenase, peroxisomal (No1)
   (S)-malate [peroxisome] + NAD [peroxisome] + 1.5432e-05 prot_A0A0A8KZ26 [cytoplasm] => H+ [peroxisome] + NADH [peroxisome] + oxaloacetate [peroxisome]
   Genes: A0A0A8KZ26_9SACH

23. citrate synthase, peroxisomal, EC 2.3.3.16
   acetyl-CoA + H2O + oxaloacetate => citrate + CoA + H+  (peroxisome)
   Genes: A0A0A8L982_9SACH

24. malate dehydrogenase, peroxisomal (reversible) (No1)
   H+ [peroxisome] + NADH [peroxisome] + oxaloacetate [peroxisome] + 6.101e-08 prot_A0A0A8KZ26 [cytoplasm] => (S)-malate [peroxisome] + NAD [peroxisome]
   Genes: A0A0A8KZ26_9SACH

25. tetrahydrofolate aminomethyltransferase (No1)
   5,10-methenyl-THF [mitochondrion] + H2O [mitochondrion] + 3.0899e-07 prot_A0A0A8L2H2 [cytoplasm] + 3.0899e-07 prot_A0A0A8L4J6 [cytoplasm] + 3.0899e-07 prot_A0A0A8L6L8 [cytoplasm] + 3.0899e-07 prot_A0A0A8L8C1 [cytoplasm] => 5-formyltetrahydrofolic acid [mitochondrion] + H+ [mitochondrion]
   Genes: A0A0A8L8C1_9SACH and A0A0A8L2H2_9SACH and A0A0A8L4J6_9SACH and A0A0A8L6L8_9SACH

26. 2-methylcitrate synthase, EC 2.3.3.1
   H2O + oxaloacetate + propionyl-CoA => 2-methylcitrate + CoA + H+  (mitochondrion)
   Genes: A0A0A8L338_9SACH

27. acetyl-CoA C-acetyltransferase, EC 2.3.1.9
   2 acetyl-CoA => acetoacetyl-CoA + CoA  (cytoplasm)
   Genes: A0A0A8L6J9_9SACH

28. acetyl-CoA C-acetyltransferase (reversible), EC 2.3.1.9
   acetoacetyl-CoA + CoA => 2 acetyl-CoA  (cytoplasm)
   Genes: A0A0A8L6J9_9SACH

29. malate synthase (No1)
   acetyl-CoA + glyoxylate + H2O + 9.992e-06 prot_A0A0A8LBH9 => (S)-malate + CoA + H+  (cytoplasm)
   Genes: A0A0A8LBH9_9SACH

30. malate dehydrogenase, cytoplasmic, EC 1.1.1.37
   (S)-malate + NAD => H+ + NADH + oxaloacetate  (cytoplasm)
   Genes: A0A0A8L6J8_9SACH

31. malate dehydrogenase, cytoplasmic (reversible), EC 1.1.1.37
   H+ + NADH + oxaloacetate => (S)-malate + NAD  (cytoplasm)
   Genes: A0A0A8L6J8_9SACH

32. alanine glyoxylate aminotransferase, EC 2.6.1.44
   glyoxylate + L-alanine => L-glycine + pyruvate  (cytoplasm)
   Genes: A0A0A8LCD5_9SACH

33. glycine hydroxymethyltransferase (reversible) (arm)
   5,10-methylenetetrahydrofolate + H2O + L-glycine => pmet_r_0502_REV  (cytoplasm)
   Genes: A0A0A8LAT4_9SACH or A0A0A8LC16_9SACH

34. glycine hydroxymethyltransferase (reversible) (No1)
   1.7581e-05 prot_A0A0A8LAT4 + pmet_r_0502_REV => L-serine + THF  (cytoplasm)
   Genes: A0A0A8LAT4_9SACH

35. glycine hydroxymethyltransferase (arm)
   L-serine + THF => pmet_r_0502  (cytoplasm)
   Genes: A0A0A8LAT4_9SACH or A0A0A8LC16_9SACH

36. glycine hydroxymethyltransferase (No1)
   pmet_r_0502 + 1.8519e-05 prot_A0A0A8LAT4 => 5,10-methylenetetrahydrofolate + H2O + L-glycine  (cytoplasm)
   Genes: A0A0A8LAT4_9SACH

37. glycine hydroxymethyltransferase (No2)
   pmet_r_0502 + 1.8519e-05 prot_A0A0A8LC16 => 5,10-methylenetetrahydrofolate + H2O + L-glycine  (cytoplasm)
   Genes: A0A0A8LC16_9SACH

38. glycine hydroxymethyltransferase (reversible) (No2)
   1.7581e-05 prot_A0A0A8LC16 + pmet_r_0502_REV => L-serine + THF  (cytoplasm)
   Genes: A0A0A8LC16_9SACH

39. isocitrate lyase, EC 4.1.3.1, 4.1.3.30
   isocitrate => glyoxylate + succinate  (cytoplasm)
   Genes: A0A0A8L1Z7_9SACH

40. citrate to cis-aconitate(3-), cytoplasmic (arm)
   citrate => pmet_r_0303  (cytoplasm)
   Genes: A0A0A8L506_9SACH or A0A0A8L3X5_9SACH

41. citrate to cis-aconitate(3-), cytoplasmic (No1)
   1.382e-10 prot_A0A0A8L506 + pmet_r_0303 => cis-aconitate + H2O  (cytoplasm)
   Genes: A0A0A8L506_9SACH

42. cis-aconitate(3-) to isocitrate (arm)
   cis-aconitate + H2O => pmet_r_2305  (cytoplasm)
   Genes: A0A0A8L506_9SACH or A0A0A8L3X5_9SACH

43. cis-aconitate(3-) to isocitrate (No1)
   1.382e-10 prot_A0A0A8L506 + pmet_r_2305 => isocitrate  (cytoplasm)
   Genes: A0A0A8L506_9SACH

44. cis-aconitate(3-) to isocitrate (reversible) (arm)
   isocitrate => pmet_r_2305_REV  (cytoplasm)
   Genes: A0A0A8L506_9SACH or A0A0A8L3X5_9SACH

45. cis-aconitate(3-) to isocitrate (reversible) (No1)
   1.382e-10 prot_A0A0A8L506 + pmet_r_2305_REV => cis-aconitate + H2O  (cytoplasm)
   Genes: A0A0A8L506_9SACH

46. citrate to cis-aconitate(3-), cytoplasmic (reversible) (arm)
   cis-aconitate + H2O => pmet_r_0303_REV  (cytoplasm)
   Genes: A0A0A8L506_9SACH or A0A0A8L3X5_9SACH

47. citrate to cis-aconitate(3-), cytoplasmic (reversible) (No1)
   1.382e-10 prot_A0A0A8L506 + pmet_r_0303_REV => citrate  (cytoplasm)
   Genes: A0A0A8L506_9SACH

48. citrate to cis-aconitate(3-), cytoplasmic (reversible) (No2)
   1.382e-10 prot_A0A0A8L3X5 + pmet_r_0303_REV => citrate  (cytoplasm)
   Genes: A0A0A8L3X5_9SACH

49. cis-aconitate(3-) to isocitrate (reversible) (No2)
   1.382e-10 prot_A0A0A8L3X5 + pmet_r_2305_REV => cis-aconitate + H2O  (cytoplasm)
   Genes: A0A0A8L3X5_9SACH

50. cis-aconitate(3-) to isocitrate (No2)
   1.382e-10 prot_A0A0A8L3X5 + pmet_r_2305 => isocitrate  (cytoplasm)
   Genes: A0A0A8L3X5_9SACH

51. citrate to cis-aconitate(3-), cytoplasmic (No2)
   1.382e-10 prot_A0A0A8L3X5 + pmet_r_0303 => cis-aconitate + H2O  (cytoplasm)
   Genes: A0A0A8L3X5_9SACH

52. glycine cleavage system (No1)
   L-glycine [mitochondrion] + NAD [mitochondrion] + THF [mitochondrion] + 3.0899e-07 prot_A0A0A8L2H2 [cytoplasm] + 3.0899e-07 prot_A0A0A8L4J6 [cytoplasm] + 3.0899e-07 prot_A0A0A8L6L8 [cytoplasm] + 3.0899e-07 prot_A0A0A8L8C1 [cytoplasm] => 5,10-methylenetetrahydrofolate [mitochondrion] + ammonium [mitochondrion] + CO2 [mitochondrion] + NADH [mitochondrion]
   Genes: A0A0A8L8C1_9SACH and A0A0A8L2H2_9SACH and A0A0A8L4J6_9SACH and A0A0A8L6L8_9SACH

53. glycine hydroxymethyltransferase (reversible) (arm)
   5,10-methylenetetrahydrofolate + H2O + L-glycine => pmet_r_0503_REV  (mitochondrion)
   Genes: A0A0A8LAT4_9SACH or A0A0A8LC16_9SACH

54. glycine hydroxymethyltransferase (reversible) (No1)
   1.7581e-05 prot_A0A0A8LAT4 [cytoplasm] + pmet_r_0503_REV [mitochondrion] => L-serine [mitochondrion] + THF [mitochondrion]
   Genes: A0A0A8LAT4_9SACH

55. glycine hydroxymethyltransferase (arm)
   L-serine + THF => pmet_r_0503  (mitochondrion)
   Genes: A0A0A8LAT4_9SACH or A0A0A8LC16_9SACH

56. glycine hydroxymethyltransferase (No1)
   1.8519e-05 prot_A0A0A8LAT4 [cytoplasm] + pmet_r_0503 [mitochondrion] => 5,10-methylenetetrahydrofolate [mitochondrion] + H2O [mitochondrion] + L-glycine [mitochondrion]
   Genes: A0A0A8LAT4_9SACH

57. glycine-cleavage complex (lipoamide) (No1)
   H+ [mitochondrion] + L-glycine [mitochondrion] + lipoamide [mitochondrion] + 4.2801e-07 prot_A0A0A8L2H2 [cytoplasm] + 4.2801e-07 prot_A0A0A8L4J6 [cytoplasm] + 4.2801e-07 prot_A0A0A8L6L8 [cytoplasm] + 4.2801e-07 prot_A0A0A8L8C1 [cytoplasm] => CO2 [mitochondrion] + S(8)-aminomethyldihydrolipoamide [mitochondrion]
   Genes: A0A0A8L8C1_9SACH and A0A0A8L2H2_9SACH and A0A0A8L4J6_9SACH and A0A0A8L6L8_9SACH

58. glycine-cleavage system (lipoamide) (No1)
   S(8)-aminomethyldihydrolipoamide [mitochondrion] + THF [mitochondrion] + 3.0899e-07 prot_A0A0A8L2H2 [cytoplasm] + 3.0899e-07 prot_A0A0A8L4J6 [cytoplasm] + 3.0899e-07 prot_A0A0A8L6L8 [cytoplasm] + 3.0899e-07 prot_A0A0A8L8C1 [cytoplasm] => 5,10-methylenetetrahydrofolate [mitochondrion] + ammonium [mitochondrion] + dihydrolipoamide [mitochondrion]
   Genes: A0A0A8L8C1_9SACH and A0A0A8L2H2_9SACH and A0A0A8L4J6_9SACH and A0A0A8L6L8_9SACH

59. glycine-cleavage complex (lipoamide) (arm)
   dihydrolipoamide + NAD => pmet_r_0505  (mitochondrion)
   Genes: (A0A0A8L8C1_9SACH and A0A0A8L2H2_9SACH and A0A0A8L4J6_9SACH and A0A0A8L6L8_9SACH) or (A0A0A8L705_9SACH and A0A0A8L4J6_9SACH and A0A0A8LBC2_9SACH)

60. glycine-cleavage complex (lipoamide) (No1)
   3.0899e-07 prot_A0A0A8L2H2 [cytoplasm] + 3.0899e-07 prot_A0A0A8L4J6 [cytoplasm] + 3.0899e-07 prot_A0A0A8L6L8 [cytoplasm] + 3.0899e-07 prot_A0A0A8L8C1 [cytoplasm] + pmet_r_0505 [mitochondrion] => H+ [mitochondrion] + lipoamide [mitochondrion] + NADH [mitochondrion]
   Genes: A0A0A8L8C1_9SACH and A0A0A8L2H2_9SACH and A0A0A8L4J6_9SACH and A0A0A8L6L8_9SACH

61. oxoglutarate dehydrogenase (lipoamide) (No1)
   2-oxoglutarate [mitochondrion] + H+ [mitochondrion] + lipoamide [mitochondrion] + 4.2801e-07 prot_A0A0A8L4J6 [cytoplasm] + 4.2801e-07 prot_A0A0A8L705 [cytoplasm] + 4.2801e-07 prot_A0A0A8LBC2 [cytoplasm] => CO2 [mitochondrion] + S(8)-succinyldihydrolipoamide [mitochondrion]
   Genes: A0A0A8L705_9SACH and A0A0A8L4J6_9SACH and A0A0A8LBC2_9SACH

62. oxoglutarate dehydrogenase (dihydrolipoamide S-succinyltransferase) (No1)
   CoA [mitochondrion] + S(8)-succinyldihydrolipoamide [mitochondrion] + 3.0899e-07 prot_A0A0A8L4J6 [cytoplasm] + 3.0899e-07 prot_A0A0A8L705 [cytoplasm] + 3.0899e-07 prot_A0A0A8LBC2 [cytoplasm] => dihydrolipoamide [mitochondrion] + succinyl-CoA [mitochondrion]
   Genes: A0A0A8L705_9SACH and A0A0A8L4J6_9SACH and A0A0A8LBC2_9SACH

63. glycine-cleavage complex (lipoamide) (No2)
   3.0899e-07 prot_A0A0A8L4J6 [cytoplasm] + pmet_r_0505 [mitochondrion] + 3.0899e-07 prot_A0A0A8L705 [cytoplasm] + 3.0899e-07 prot_A0A0A8LBC2 [cytoplasm] => H+ [mitochondrion] + lipoamide [mitochondrion] + NADH [mitochondrion]
   Genes: A0A0A8L705_9SACH and A0A0A8L4J6_9SACH and A0A0A8LBC2_9SACH

64. glycine-cleavage complex (lipoylprotein) (No1)
   H+ [mitochondrion] + L-glycine [mitochondrion] + lipoylprotein [mitochondrion] + 3.0899e-07 prot_A0A0A8L2H2 [cytoplasm] + 3.0899e-07 prot_A0A0A8L4J6 [cytoplasm] + 3.0899e-07 prot_A0A0A8L6L8 [cytoplasm] + 3.0899e-07 prot_A0A0A8L8C1 [cytoplasm] => CO2 [mitochondrion] + S(8)-aminomethyldihydrolipoylprotein [mitochondrion]
   Genes: A0A0A8L8C1_9SACH and A0A0A8L2H2_9SACH and A0A0A8L4J6_9SACH and A0A0A8L6L8_9SACH

65. glycine-cleavage complex (lipoylprotein) (No1)
   S(8)-aminomethyldihydrolipoylprotein [mitochondrion] + THF [mitochondrion] + 3.0899e-07 prot_A0A0A8L2H2 [cytoplasm] + 3.0899e-07 prot_A0A0A8L4J6 [cytoplasm] + 3.0899e-07 prot_A0A0A8L6L8 [cytoplasm] + 3.0899e-07 prot_A0A0A8L8C1 [cytoplasm] => 5,10-methylenetetrahydrofolate [mitochondrion] + ammonium [mitochondrion] + dihydrolipoylprotein [mitochondrion]
   Genes: A0A0A8L8C1_9SACH and A0A0A8L2H2_9SACH and A0A0A8L4J6_9SACH and A0A0A8L6L8_9SACH

66. glycine-cleavage complex (lipoylprotein) (No1)
   dihydrolipoylprotein [mitochondrion] + NAD [mitochondrion] + 3.0899e-07 prot_A0A0A8L2H2 [cytoplasm] + 3.0899e-07 prot_A0A0A8L4J6 [cytoplasm] + 3.0899e-07 prot_A0A0A8L6L8 [cytoplasm] + 3.0899e-07 prot_A0A0A8L8C1 [cytoplasm] => H+ [mitochondrion] + lipoylprotein [mitochondrion] + NADH [mitochondrion]
   Genes: A0A0A8L8C1_9SACH and A0A0A8L2H2_9SACH and A0A0A8L4J6_9SACH and A0A0A8L6L8_9SACH

67. glycine hydroxymethyltransferase (No2)
   1.8519e-05 prot_A0A0A8LC16 [cytoplasm] + pmet_r_0503 [mitochondrion] => 5,10-methylenetetrahydrofolate [mitochondrion] + H2O [mitochondrion] + L-glycine [mitochondrion]
   Genes: A0A0A8LC16_9SACH

68. glycine hydroxymethyltransferase (reversible) (No2)
   1.7581e-05 prot_A0A0A8LC16 [cytoplasm] + pmet_r_0503_REV [mitochondrion] => L-serine [mitochondrion] + THF [mitochondrion]
   Genes: A0A0A8LC16_9SACH

69. malate dehydrogenase (No1)
   (S)-malate [mitochondrion] + NAD [mitochondrion] + 1.5432e-05 prot_A0A0A8LDR8 [cytoplasm] => H+ [mitochondrion] + NADH [mitochondrion] + oxaloacetate [mitochondrion]
   Genes: A0A0A8LDR8_9SACH

70. malate dehydrogenase (reversible) (No1)
   H+ [mitochondrion] + NADH [mitochondrion] + oxaloacetate [mitochondrion] + 6.101e-08 prot_A0A0A8LDR8 [cytoplasm] => (S)-malate [mitochondrion] + NAD [mitochondrion]
   Genes: A0A0A8LDR8_9SACH

Subsystem: Glyoxylate and dicarboxylate metabolism